Cardiolipin Biosynthesis CL(10:0/14:0/15:0/a-15:0) (SMP0177463)

Organism: Homo sapiens
Category: Metabolic

Reactions among these elements:
1. Dihydroxyacetone phosphate + NADH => Glycerol 3-phosphate + NAD; enzyme: Glycerol-3-phosphate dehydrogenase [NAD(+)], cytoplasmic (GPD1)
2. Decanoyl-CoA + Glycerol 3-phosphate => Coenzyme A + LysoPA(10:0/0:0); enzyme: Glycerol-3-phosphate acyltransferase (GPAM), glycerol-3-phosphate acyltransferase
3. LysoPA(10:0/0:0) + Tetradecanoyl-CoA  => Coenzyme A + PA(10:0/14:0); enzyme: 1-Acyl-sn-glycerol-3-phosphate acyltransferase epsilon

Proteins:
Glycerol-3-phosphate dehydrogenase [NAD(+)], cytoplasmic (GPD1, P21695); 1-Acyl-sn-glycerol-3-phosphate acyltransferase epsilon (AGPAT5, Q9NUQ2); Phosphatidate cytidylyltransferase 2 (CDS2, O95674); CDP-diacylglycerol--glycerol-3-phosphate 3-phosphatidyltransferase, mitochondrial (PGS1, Q32NB8); Phosphatidylglycerophosphatase and protein-tyrosine phosphatase 1 (PTPMT1, Q8WUK0); Cardiolipin synthase (CRLS1, Q9UJA2)

Metabolites:
CDP-DG(10:0/14:0); Cytidine monophosphate; Cytidine triphosphate; Decanoyl-CoA; Dihydroxyacetone phosphate; Glycerol 3-phosphate; LysoPA(10:0/0:0); NAD; NADH; PA(10:0/14:0); PG(16:0/16:0); PGP(10:0/14:0); Tetradecanoyl-CoA 

Description:
Cardiolipin (CL) is an important component of the inner mitochondrial membrane where it constitutes about 20% of the total lipid composition. It is essential for the optimal function of numerous enzymes that are involved in mitochondrial energy metabolism (Wikipedia). Cardiolipin biosynthesis occurs mainly in the mitochondria, but there also exists an alternative synthesis route for CDP-diacylglycerol that takes place in the endoplasmic reticulum. This second route may supplement this pathway. All membrane-localized enzymes are coloured dark green in the image. First, dihydroxyacetone phosphate (or glycerone phosphate) from glycolysis is used by the cytosolic enzyme glycerol-3-phosphate dehydrogenase [NAD(+)] to synthesize sn-glycerol 3-phosphate. Second, the mitochondrial outer membrane enzyme glycerol-3-phosphate acyltransferase esterifies an acyl-group to the sn-1 position of sn-glycerol 3-phosphate to form 1-acyl-sn-glycerol 3-phosphate (lysophosphatidic acid or LPA). Third, the enzyme 1-acyl-sn-glycerol-3-phosphate acyltransferase converts LPA into phosphatidic acid (PA or 1,2-diacyl-sn-glycerol 3-phosphate) by esterifying an acyl-group to the sn-2 position of the glycerol backbone. PA is then transferred to the inner mitochondrial membrane to continue cardiolipin synthesis. Fourth, magnesium-dependent phosphatidate cytidylyltransferase catalyzes the conversion of PA into CDP-diacylglycerol. Fifth, CDP-diacylglycerol--glycerol-3-phosphate 3-phosphatidyltransferase synthesizes phosphatidylglycerophosphate (PGP). Sixth, phosphatidylglycerophosphatase and protein-tyrosine phosphatase dephosphorylates PGP to form phosphatidylglycerol (PG). Last, cardiolipin synthase catalyzes the synthesis of cardiolipin by transferring a phosphatidyl group from a second CDP-diacylglycerol to PG. It requires a divalent metal cation cofactor.

References:
PMID 16678169, PMID 21173190, PMID 22409430, PMID 18238778, PMID 24549054, PMID 7772607, PMID 14702039, PMID 17974005